Pathway: Carbon metabolism - Pseudomonas tritici
KEGG pathway ptrt01200
Organism: Pseudomonas tritici (Prokaryotes > Bacteria > other Gammaproteobacteria > Pseudomonas)
The steps and any description are KEGG's general ones. This genome's genes are matched to them by orthology.
Class: Pathway map

## Pentose phosphate pathway (Pentose phosphate cycle) (module M00004, complete in this genome)
(1) beta-D-Glucose 6-phosphate => D-Glucono-1,5-lactone 6-phosphate. beta-D-Glucose 6-phosphate + NADP+ <=> D-Glucono-1,5-lactone 6-phosphate + NADPH + H+ (R02736, EC 1.1.1.363, 1.1.1.49). Catalysed by glucose-6-phosphate 1-dehydrogenase: zwf (HU722_0013295), zwf (HU722_0023110). Alternatively: beta-D-Glucose 6-phosphate + NAD+ <=> D-Glucono-1,5-lactone 6-phosphate + NADH + H+ (R10907, EC 1.1.1.363). Catalysed by glucose-6-phosphate 1-dehydrogenase: zwf.
(2) D-Glucono-1,5-lactone 6-phosphate => 6-Phospho-D-gluconate. D-Glucono-1,5-lactone 6-phosphate + H2O <=> 6-Phospho-D-gluconate (R02035, EC 3.1.1.31). Catalysed by 6-phosphogluconolactonase: pgl (HU722_0023105); 6-phosphogluconolactonase: HU722_0016655.
(3) 6-Phospho-D-gluconate => D-Ribulose 5-phosphate. 6-Phospho-D-gluconate + NADP+ <=> D-Ribulose 5-phosphate + CO2 + NADPH + H+ (R01528, EC 1.1.1.44). Catalysed by 6-phosphogluconate dehydrogenase: gnd (HU722_0013290). Alternatively: 6-Phospho-D-gluconate + NAD+ <=> D-Ribulose 5-phosphate + CO2 + NADH + H+ (R10221, EC 1.1.1.343). Catalysed by 6-phosphogluconate dehydrogenase: gnd.
(4) D-Ribulose 5-phosphate <=> D-Xylulose 5-phosphate (R01529, EC 5.1.3.1). Catalysed by ribulose-phosphate 3-epimerase: rpe (HU722_0026830).
(5) From the product of step 3: D-Ribulose 5-phosphate <=> D-Ribose 5-phosphate. D-Ribose 5-phosphate <=> D-Ribulose 5-phosphate (R01056, EC 5.3.1.6). Catalysed by ribose 5-phosphate isomerase A: rpiA (HU722_0028105); ribose 5-phosphate isomerase B: rpiB (HU722_0011840).
(6) D-Ribose 5-phosphate + D-Xylulose 5-phosphate <=> Sedoheptulose 7-phosphate + D-Glyceraldehyde 3-phosphate. Sedoheptulose 7-phosphate + D-Glyceraldehyde 3-phosphate <=> D-Ribose 5-phosphate + D-Xylulose 5-phosphate (R01641, EC 2.2.1.1). Catalysed by transketolase: tkt (HU722_0016970), HU722_0017430, HU722_0017435, tkt (HU722_0027530).
(7) Sedoheptulose 7-phosphate + D-Glyceraldehyde 3-phosphate <=> D-Erythrose 4-phosphate + D-Fructose 6-phosphate (R08575, EC 2.2.1.2). Catalysed by transaldolase: tal (HU722_0008915), HU722_0010655, tal (HU722_0017470).
(8) D-Erythrose 4-phosphate + D-Xylulose 5-phosphate <=> D-Fructose 6-phosphate + D-Glyceraldehyde 3-phosphate. D-Fructose 6-phosphate + D-Glyceraldehyde 3-phosphate <=> D-Erythrose 4-phosphate + D-Xylulose 5-phosphate (R01067, EC 2.2.1.1). Catalysed by transketolase: tkt, HU722_0017430, HU722_0017435.
(9) D-Fructose 6-phosphate <=> alpha-D-Glucose 6-phosphate. alpha-D-Glucose 6-phosphate <=> D-Fructose 6-phosphate (R13199, EC 5.3.1.9). Catalysed by glucose-6-phosphate isomerase: pgi (HU722_0025000).
(10) alpha-D-Glucose 6-phosphate <=> beta-D-Glucose 6-phosphate (R02739, EC 5.3.1.9). Catalysed by glucose-6-phosphate isomerase: pgi.

## Citrate cycle (TCA cycle, Krebs cycle) (module M00009, complete in this genome)
(1) Acetyl-CoA + Oxaloacetate <=> Citrate. Citrate + CoA <=> Acetyl-CoA + H2O + Oxaloacetate (R00351, EC 2.3.3.1, 2.3.3.5). Catalysed by citrate synthase: gltA (HU722_0009930); 2-methylcitrate synthase: prpC (HU722_0021835).
(2) Citrate => Isocitrate. Citrate <=> cis-Aconitate + H2O (R01325, EC 4.2.1.3). Catalysed by aconitate hydratase: acnA (HU722_0008700); aconitate hydratase 2 / 2-methylisocitrate dehydratase: acnB (HU722_0016510). Then: Isocitrate <=> cis-Aconitate + H2O (R01900, EC 4.2.1.3). Catalysed by aconitate hydratase: acnA; aconitate hydratase 2 / 2-methylisocitrate dehydratase: acnB. Alternatively: Citrate <=> Isocitrate (R01324, EC 4.2.1.3). Catalysed by aconitate hydratase: acnA; aconitate hydratase 2 / 2-methylisocitrate dehydratase: acnB.
(3) Isocitrate => 2-Oxoglutarate. Isocitrate + NADP+ <=> Oxalosuccinate + NADPH + H+ (R01899, EC 1.1.1.42). Catalysed by isocitrate dehydrogenase: icd (HU722_0017905), HU722_0017910. Then: Oxalosuccinate <=> 2-Oxoglutarate + CO2 (R00268, EC 1.1.1.42). Catalysed by isocitrate dehydrogenase: icd, HU722_0017910. Alternatively: Isocitrate + NADP+ <=> 2-Oxoglutarate + CO2 + NADPH + H+ (R00267, EC 1.1.1.42). Catalysed by isocitrate dehydrogenase: icd, HU722_0017910.
(4) 2-Oxoglutarate + Enzyme N6-(lipoyl)lysine => [Dihydrolipoyllysine-residue succinyltransferase] S-succinyldihydrolipoyllysine. 2-Oxoglutarate + Thiamin diphosphate <=> 3-Carboxy-1-hydroxypropyl-ThPP + CO2 (R00621, EC 1.2.4.2). Catalysed by 2-oxoglutarate dehydrogenase E1 component: HU722_0009955. Then: 3-Carboxy-1-hydroxypropyl-ThPP + Enzyme N6-(lipoyl)lysine <=> [Dihydrolipoyllysine-residue succinyltransferase] S-succinyldihydrolipoyllysine + Thiamin diphosphate (R03316, EC 1.2.4.2). Catalysed by 2-oxoglutarate dehydrogenase E1 component: HU722_0009955. Alternatively: 2-Oxoglutarate + Enzyme N6-(lipoyl)lysine <=> [Dihydrolipoyllysine-residue succinyltransferase] S-succinyldihydrolipoyllysine + CO2 (R01700, EC 1.2.4.2). Catalysed by 2-oxoglutarate dehydrogenase E1 component: HU722_0009955.
(5) [Dihydrolipoyllysine-residue succinyltransferase] S-succinyldihydrolipoyllysine => Succinyl-CoA + Enzyme N6-(dihydrolipoyl)lysine. Succinyl-CoA + Enzyme N6-(dihydrolipoyl)lysine <=> CoA + [Dihydrolipoyllysine-residue succinyltransferase] S-succinyldihydrolipoyllysine (R02570, EC 2.3.1.61). Catalysed by 2-oxoglutarate dehydrogenase E2 component (dihydrolipoamide succinyltransferase): odhB (HU722_0009960).
(6) Enzyme N6-(dihydrolipoyl)lysine => Enzyme N6-(lipoyl)lysine. Enzyme N6-(dihydrolipoyl)lysine + NAD+ <=> Enzyme N6-(lipoyl)lysine + NADH + H+ (R07618, EC 1.8.1.4). Catalysed by dihydrolipoyl dehydrogenase: lpdA (HU722_0009965), lpdA (HU722_0011040).
(7) Succinyl-CoA <=> Succinate. ATP + Succinate + CoA <=> ADP + Orthophosphate + Succinyl-CoA (R00405, EC 6.2.1.5). Catalysed by succinyl-CoA synthetase alpha subunit: sucD (HU722_0009975); succinyl-CoA synthetase beta subunit: sucC (HU722_0009970). Alternatively: Succinyl-CoA + Acetate <=> Acetyl-CoA + Succinate (R10343, EC 2.8.3.18). Catalysed by succinyl-CoA:acetate CoA-transferase: HU722_0001555.
(8) Succinate <=> Fumarate. Quinone + Succinate <=> Hydroquinone + Fumarate (R02164, EC 1.3.5.1). Catalysed by succinate dehydrogenase flavoprotein subunit: sdhA (HU722_0009945); succinate dehydrogenase iron-sulfur subunit: HU722_0009950; succinate dehydrogenase cytochrome b subunit: sdhC (HU722_0009935); succinate dehydrogenase membrane anchor subunit: sdhD (HU722_0009940).
(9) Fumarate <=> (S)-Malate. (S)-Malate <=> Fumarate + H2O (R01082, EC 4.2.1.2). Catalysed by fumarate hydratase, class I: HU722_0023630; fumarate hydratase, class II: HU722_0005595, HU722_0020115.
(10) (S)-Malate => Oxaloacetate. (S)-Malate + Quinone <=> Oxaloacetate + Hydroquinone (R00361, EC 1.1.5.4). Catalysed by malate dehydrogenase (quinone): mqo (HU722_0005745), mqo (HU722_0009030).

## Methylcitrate cycle (module M00982, complete in this genome)
(1) Oxaloacetate + Propanoyl-CoA <=> 2-Methylcitrate. 2-Methylcitrate + CoA <=> Propanoyl-CoA + Oxaloacetate + H2O (R00931, EC 2.3.3.5). Catalysed by 2-methylcitrate synthase: prpC.
(2) 2-Methylcitrate => 2-Methyl-trans-aconitate. 2-Methylcitrate <=> 2-Methyl-trans-aconitate + H2O (R11263, EC 4.2.1.117). Catalysed by 2-methylcitrate dehydratase (2-methyl-trans-aconitate forming): acnD (HU722_0021830).
(3) 2-Methyl-trans-aconitate <=> (Z)-But-2-ene-1,2,3-tricarboxylate (R11264, EC 5.3.3.-). Catalysed by 2-methylaconitate isomerase: prpF (HU722_0021825).
  Alternative to steps 2-3: 2-Methylcitrate => (Z)-But-2-ene-1,2,3-tricarboxylate. 2-Methylcitrate <=> (Z)-But-2-ene-1,2,3-tricarboxylate + H2O (R04424, EC 4.2.1.79). Catalysed by 2-methylcitrate dehydratase: prpD (HU722_0021820).
(4) (Z)-But-2-ene-1,2,3-tricarboxylate <=> (2S,3R)-3-Hydroxybutane-1,2,3-tricarboxylate. (2S,3R)-3-Hydroxybutane-1,2,3-tricarboxylate <=> (Z)-But-2-ene-1,2,3-tricarboxylate + H2O (R04425, EC 4.2.1.99). Catalysed by aconitate hydratase 2 / 2-methylisocitrate dehydratase: acnB; aconitate hydratase A / 2-methylisocitrate dehydratase: acnA.
(5) (2S,3R)-3-Hydroxybutane-1,2,3-tricarboxylate <=> Succinate. (2S,3R)-3-Hydroxybutane-1,2,3-tricarboxylate <=> Pyruvate + Succinate (R00409, EC 4.1.3.30). Catalysed by isocitrate/methylisocitrate lyase: aceA (HU722_0017955); methylisocitrate lyase: prpB (HU722_0021840).
(6) Succinate <=> Fumarate. Reaction R02164 (sdhA, HU722_0009950, sdhC, sdhD), as in step 8 of module M00009.
(7) Fumarate <=> (S)-Malate. Reaction R01082 (HU722_0023630, HU722_0005595, HU722_0020115), as in step 9 of module M00009.
(8) (S)-Malate => Oxaloacetate. Reaction R00361 (mqo), as in step 10 of module M00009.

## Glycolysis, core module involving three-carbon compounds (module M00002, complete in this genome)
(1) Glycerone phosphate <=> D-Glyceraldehyde 3-phosphate. D-Glyceraldehyde 3-phosphate <=> Glycerone phosphate (R01015, EC 5.3.1.1). Catalysed by triosephosphate isomerase (TIM): tpiA (HU722_0025080).
(2) D-Glyceraldehyde 3-phosphate <=> 3-Phospho-D-glyceroyl phosphate. D-Glyceraldehyde 3-phosphate + Orthophosphate + NAD+ <=> 3-Phospho-D-glyceroyl phosphate + NADH + H+ (R01061, EC 1.2.1.12). Catalysed by glyceraldehyde 3-phosphate dehydrogenase (phosphorylating): HU722_0008825, gap (HU722_0023690).
(3) 3-Phospho-D-glyceroyl phosphate <=> 3-Phospho-D-glycerate. ATP + 3-Phospho-D-glycerate <=> ADP + 3-Phospho-D-glyceroyl phosphate (R01512, EC 2.7.2.3). Catalysed by phosphoglycerate kinase: HU722_0027520.
(4) 3-Phospho-D-glycerate <=> 2-Phospho-D-glycerate. 2-Phospho-D-glycerate <=> 3-Phospho-D-glycerate (R01518, EC 5.4.2.12). Catalysed by 2,3-bisphosphoglycerate-independent phosphoglycerate mutase: gpmI (HU722_0002595).
(5) 2-Phospho-D-glycerate <=> Phosphoenolpyruvate. 2-Phospho-D-glycerate <=> Phosphoenolpyruvate + H2O (R00658, EC 4.2.1.11). Catalysed by enolase 1/2/3: eno (HU722_0007510).
(6) Phosphoenolpyruvate => Pyruvate. ATP + Pyruvate <=> ADP + Phosphoenolpyruvate (R00200, EC 2.7.1.40). Catalysed by pyruvate kinase: pyk (HU722_0009850), pyk (HU722_0023615).

## Entner-Doudoroff pathway, glucose-6P => glyceraldehyde-3P + pyruvate (module M00008, complete in this genome)
(1) beta-D-Glucose 6-phosphate => D-Glucono-1,5-lactone 6-phosphate. Reaction R02736 (zwf), as in step 1 of module M00004.
(2) D-Glucono-1,5-lactone 6-phosphate => 6-Phospho-D-gluconate. Reaction R02035 (pgl, HU722_0016655), as in step 2 of module M00004.
(3) 6-Phospho-D-gluconate => 2-Dehydro-3-deoxy-6-phospho-D-gluconate. 6-Phospho-D-gluconate <=> 2-Dehydro-3-deoxy-6-phospho-D-gluconate + H2O (R02036, EC 4.2.1.12). Catalysed by phosphogluconate dehydratase: edd (HU722_0023685).
(4) 2-Dehydro-3-deoxy-6-phospho-D-gluconate <=> D-Glyceraldehyde 3-phosphate + Pyruvate (R05605, EC 4.1.2.14). Catalysed by 2-dehydro-3-deoxyphosphogluconate aldolase / (4S)-4-hydroxy-2-oxoglutarate aldolase: HU722_0023100.

## Glycine cleavage system (module M00621, complete in this genome)
(1) Glycine + Lipoylprotein <=> [Protein]-S8-aminomethyldihydrolipoyllysine + CO2 (R03425, EC 1.4.4.2). Catalysed by glycine cleavage system P protein (glycine dehydrogenase): gcvP (HU722_0023355).
(2) [Protein]-S8-aminomethyldihydrolipoyllysine + Tetrahydrofolate <=> Dihydrolipoylprotein + 5,10-Methylenetetrahydrofolate + Ammonia (R04125, EC 2.1.2.10). Catalysed by glycine cleavage system T protein (aminomethyltransferase): HU722_0011555, HU722_0011570, gcvT (HU722_0023365), gcvT (HU722_0028340).
(3) Dihydrolipoylprotein => Lipoylprotein. Dihydrolipoylprotein + NAD+ <=> Lipoylprotein + NADH + H+ (R03815, EC 1.8.1.4). Catalysed by dihydrolipoyl dehydrogenase: lpdA.
(4) From the substrate of step 2: Glycine + Tetrahydrofolate => Ammonia + 5,10-Methylenetetrahydrofolate. Glycine + Tetrahydrofolate + NAD+ <=> 5,10-Methylenetetrahydrofolate + Ammonia + CO2 + NADH + H+ (R01221, EC 1.4.1.27). Catalysed by glycine cleavage system P protein (glycine dehydrogenase): gcvP; dihydrolipoyl dehydrogenase: lpdA; glycine cleavage system T protein (aminomethyltransferase): HU722_0011555, HU722_0011570, gcvT; glycine cleavage system H protein: gcvH (HU722_0023350), gcvH (HU722_0028335).

## Serine biosynthesis, glycerate-3P => serine (module M00020, complete in this genome)
(1) 3-Phospho-D-glycerate => 3-Phosphonooxypyruvate. 3-Phospho-D-glycerate + NAD+ <=> 3-Phosphonooxypyruvate + NADH + H+ (R01513, EC 1.1.1.95). Catalysed by D-3-phosphoglycerate dehydrogenase / 2-oxoglutarate reductase: serA (HU722_0028130).
(2) 3-Phosphonooxypyruvate => O-Phospho-L-serine. O-Phospho-L-serine + 2-Oxoglutarate <=> 3-Phosphonooxypyruvate + L-Glutamate (R04173, EC 2.6.1.52). Catalysed by phosphoserine aminotransferase: serC (HU722_0009185), serC (HU722_0019705).
(3) O-Phospho-L-serine => L-Serine. O-Phospho-L-serine + H2O <=> L-Serine + Orthophosphate (R00582, EC 3.1.3.3). Catalysed by phosphoserine phosphatase: serB (HU722_0003435); phosphoserine / homoserine phosphotransferase: thrH (HU722_0021880).

## Cysteine biosynthesis, serine => cysteine (module M00021, complete in this genome)
(1) L-Serine => O-Acetyl-L-serine. L-Serine + Acetyl-CoA <=> O-Acetyl-L-serine + CoA (R00586, EC 2.3.1.30). Catalysed by serine O-acetyltransferase: HU722_0002200, HU722_0021810, cysE (HU722_0024210).
(2) O-Acetyl-L-serine + Hydrogen sulfide => L-Cysteine. O-Acetyl-L-serine + Hydrogen sulfide <=> L-Cysteine + Acetate (R00897, EC 2.5.1.47). Catalysed by cysteine synthase: HU722_0007745, cysK (HU722_0008690), HU722_0021805.

## Reductive pentose phosphate cycle (Calvin cycle) (module M00165, partly present)
(1) CO2 + D-Ribulose 1,5-bisphosphate => 3-Phospho-D-glycerate. Reaction R00024. No gene is listed for this step.
(2) 3-Phospho-D-glycerate <=> 3-Phospho-D-glyceroyl phosphate. Reaction R01512 (HU722_0027520), as in step 3 of module M00002.
(3) 3-Phospho-D-glyceroyl phosphate <=> D-Glyceraldehyde 3-phosphate. Reaction R01061 (HU722_0008825, gap), as in step 2 of module M00002.
(4) D-Glyceraldehyde 3-phosphate <=> Glycerone phosphate. Reaction R01015 (tpiA), as in step 1 of module M00002.
(5) D-Glyceraldehyde 3-phosphate + Glycerone phosphate <=> D-Fructose 1,6-bisphosphate. D-Fructose 1,6-bisphosphate <=> Glycerone phosphate + D-Glyceraldehyde 3-phosphate (R01068, EC 4.1.2.13). Catalysed by fructose-bisphosphate aldolase, class II: fba (HU722_0027505).
(6) D-Fructose 1,6-bisphosphate => D-Fructose 6-phosphate. D-Fructose 1,6-bisphosphate + H2O <=> D-Fructose 6-phosphate + Orthophosphate (R00762, EC 3.1.3.11). Catalysed by fructose-1,6-bisphosphatase I: HU722_0002680.
(7) D-Fructose 6-phosphate + D-Glyceraldehyde 3-phosphate <=> D-Erythrose 4-phosphate + D-Xylulose 5-phosphate. Reaction R01067 (tkt, HU722_0017430, HU722_0017435), as in step 8 of module M00004.
(8) D-Erythrose 4-phosphate + Glycerone phosphate => Sedoheptulose 1,7-bisphosphate. Sedoheptulose 1,7-bisphosphate <=> Glycerone phosphate + D-Erythrose 4-phosphate (R01829, EC 4.1.2.13). Catalysed by fructose-bisphosphate aldolase, class II: fba.
(9) From the product of step 7: D-Erythrose 4-phosphate + D-Fructose 6-phosphate <=> Sedoheptulose 7-phosphate + D-Glyceraldehyde 3-phosphate. Reaction R08575 (tal, HU722_0010655), as in step 7 of module M00004.
(10) From the product of step 8: Sedoheptulose 1,7-bisphosphate => Sedoheptulose 7-phosphate. Reaction R01845. No gene is listed for this step.
(11) Sedoheptulose 7-phosphate + D-Glyceraldehyde 3-phosphate <=> D-Ribose 5-phosphate + D-Xylulose 5-phosphate. Reaction R01641 (tkt, HU722_0017430, HU722_0017435), as in step 6 of module M00004.
(12) D-Ribose 5-phosphate <=> D-Ribulose 5-phosphate. Reaction R01056 (rpiA, rpiB), as in step 5 of module M00004.
(13) From the product of step 11: D-Xylulose 5-phosphate <=> D-Ribulose 5-phosphate. Reaction R01529 (rpe), as in step 4 of module M00004.
(14) D-Ribulose 5-phosphate => D-Ribulose 1,5-bisphosphate. Reaction R01523. No gene is listed for this step.

## Formaldehyde assimilation, serine pathway (module M00346, partly present)
(1) Glycine => L-Serine. 5,10-Methylenetetrahydrofolate + Glycine + H2O <=> Tetrahydrofolate + L-Serine (R00945, EC 2.1.2.1). Catalysed by glycine hydroxymethyltransferase: HU722_0019685, HU722_0019715, HU722_0025585, HU722_0027255.
(2) L-Serine => Hydroxypyruvate. Reaction R00588. No gene is listed for this step.
(3) Hydroxypyruvate => D-Glycerate. D-Glycerate + NAD+ <=> Hydroxypyruvate + NADH + H+ (R01388, EC 1.1.1.29). Catalysed by glycerate dehydrogenase: HU722_0005810.
(4) D-Glycerate => 2-Phospho-D-glycerate. D-Glycerate + ATP <=> 2-Phospho-D-glycerate + ADP (R08572, EC 2.7.1.165). Catalysed by glycerate 2-kinase: HU722_0009855.
(5) 2-Phospho-D-glycerate <=> Phosphoenolpyruvate. Reaction R00658 (eno), as in step 5 of module M00002.
(6) Phosphoenolpyruvate => Oxaloacetate. Orthophosphate + Oxaloacetate <=> H2O + Phosphoenolpyruvate + CO2 (R00345, EC 4.1.1.31). Catalysed by phosphoenolpyruvate carboxylase: ppc (HU722_0007260).
(7) Oxaloacetate <=> (S)-Malate. Reaction R00342. No gene is listed for this step.
(8) (S)-Malate => L-Malyl-CoA. Reaction R01256. No gene is listed for this step.
(9) L-Malyl-CoA <=> Glyoxylate. Reaction R00473. No gene is listed for this step.
(10) Glyoxylate => Glycine. Reaction R00588. No gene is listed for this step.

## Glyoxylate cycle (module M00012, partly present)
(1) Acetyl-CoA + Oxaloacetate <=> Citrate. Reaction R00351 (gltA, prpC), as in step 1 of module M00009.
(2) Citrate => cis-Aconitate. Reaction R01325 (acnA, acnB), as in step 2 of module M00009.
(3) cis-Aconitate => Isocitrate. Reaction R01900 (acnA, acnB), as in step 2 of module M00009.
(4) Isocitrate => Glyoxylate. Isocitrate <=> Succinate + Glyoxylate (R00479, EC 4.1.3.1). Catalysed by isocitrate/methylisocitrate lyase: aceA.
(5) Acetyl-CoA + Glyoxylate <=> (S)-Malate. (S)-Malate + CoA <=> Acetyl-CoA + H2O + Glyoxylate (R00472, EC 2.3.3.9). Catalysed by malate synthase: HU722_0027130.
(6) (S)-Malate <=> Oxaloacetate. Reaction R00342. No gene is listed for this step.

## Further reactions
  Acetyl-CoA => Malonyl-CoA. ATP + Acetyl-CoA + HCO3- <=> ADP + Orthophosphate + Malonyl-CoA (R00742, EC 6.4.1.2). Catalysed by acetyl-CoA carboxylase, biotin carboxylase subunit: accC (HU722_0003990); acetyl-CoA carboxylase carboxyl transferase subunit alpha: HU722_0007490; acetyl-CoA carboxylase carboxyl transferase subunit beta: accD (HU722_0019410); acetyl-CoA carboxylase biotin carboxyl carrier protein: accB (HU722_0003995).
  3-Hydroxypropionyl-CoA => Propenoyl-CoA. 3-Hydroxypropionyl-CoA <=> Propenoyl-CoA + H2O (R03045, EC 4.2.1.17). Catalysed by 3-hydroxyacyl-CoA dehydrogenase / enoyl-CoA hydratase / 3-hydroxybutyryl-CoA epimerase: HU722_0022230; 3-hydroxyacyl-CoA dehydrogenase / enoyl-CoA hydratase / 3-hydroxybutyryl-CoA epimerase / enoyl-CoA isomerase: fadB (HU722_0008760).
  Crotonoyl-CoA <=> (S)-3-Hydroxybutanoyl-CoA. (S)-3-Hydroxybutanoyl-CoA <=> Crotonoyl-CoA + H2O (R03026, EC 4.2.1.17). Catalysed by 3-hydroxyacyl-CoA dehydrogenase / enoyl-CoA hydratase / 3-hydroxybutyryl-CoA epimerase: HU722_0022230; 3-hydroxyacyl-CoA dehydrogenase / enoyl-CoA hydratase / 3-hydroxybutyryl-CoA epimerase / enoyl-CoA isomerase: fadB.
  (S)-3-Hydroxybutanoyl-CoA <=> Acetoacetyl-CoA. (S)-3-Hydroxybutanoyl-CoA + NAD+ <=> Acetoacetyl-CoA + NADH + H+ (R01975, EC 1.1.1.35). Catalysed by 3-hydroxyacyl-CoA dehydrogenase / enoyl-CoA hydratase / 3-hydroxybutyryl-CoA epimerase: HU722_0022230; 3-hydroxyacyl-CoA dehydrogenase / enoyl-CoA hydratase / 3-hydroxybutyryl-CoA epimerase / enoyl-CoA isomerase: fadB.
  Acetoacetyl-CoA <=> Acetyl-CoA. 2 Acetyl-CoA <=> CoA + Acetoacetyl-CoA (R00238, EC 2.3.1.9). Catalysed by acetyl-CoA C-acetyltransferase: HU722_0004170, HU722_0011170, HU722_0015275, HU722_0016685, HU722_0022235, HU722_0026230.
  Pyruvate => Phosphoenolpyruvate. ATP + Pyruvate + H2O <=> AMP + Phosphoenolpyruvate + Orthophosphate (R00199, EC 2.7.9.2). Catalysed by pyruvate, water dikinase: ppsA (HU722_0021780).
  (R)-3-Hydroxybutanoyl-CoA <=> Crotonoyl-CoA. (R)-3-Hydroxybutanoyl-CoA <=> Crotonoyl-CoA + H2O (R03027, EC 4.2.1.55). Catalysed by 3-hydroxybutyryl-CoA dehydratase: HU722_0023080.
  Pyruvate => Oxaloacetate. ATP + Pyruvate + HCO3- <=> ADP + Orthophosphate + Oxaloacetate (R00344, EC 6.4.1.1). Catalysed by pyruvate carboxylase subunit A: HU722_0000550; pyruvate carboxylase subunit B: oadA (HU722_0000545).
  alpha-D-Glucose => alpha-D-Glucose 6-phosphate. ATP + alpha-D-Glucose <=> ADP + alpha-D-Glucose 6-phosphate (R01786, EC 2.7.1.2). Catalysed by glucokinase: HU722_0023680.
  Hydrogen peroxide => Oxygen. 2 Hydrogen peroxide <=> Oxygen + 2 H2O (R00009, EC 1.11.1.6). Catalysed by catalase: katE (HU722_0001365), HU722_0018370, katB (HU722_0025630), HU722_0026470.
  Acetyl phosphate <=> Acetyl-CoA. Acetyl-CoA + Orthophosphate <=> CoA + Acetyl phosphate (R00230, EC 2.3.1.8). Catalysed by phosphate acetyltransferase: pta (HU722_0005010).
  Acetate => Acetyl-CoA. ATP + Acetate + CoA <=> AMP + Diphosphate + Acetyl-CoA (R00235, EC 6.2.1.1). Catalysed by acetyl-CoA synthetase: HU722_0011710, acs (HU722_0022750), acs (HU722_0025005).
  10-Formyltetrahydrofolate => 5,10-Methenyltetrahydrofolate. 5,10-Methenyltetrahydrofolate + H2O <=> 10-Formyltetrahydrofolate + H+ (R01655, EC 3.5.4.9). Catalysed by methylenetetrahydrofolate dehydrogenase (NADP+) / methenyltetrahydrofolate cyclohydrolase: folD (HU722_0011505), folD (HU722_0011545), folD (HU722_0018525).
  5,10-Methenyltetrahydrofolate => 5,10-Methylenetetrahydrofolate. 5,10-Methylenetetrahydrofolate + NADP+ <=> 5,10-Methenyltetrahydrofolate + NADPH (R01220, EC 1.5.1.5). Catalysed by methylenetetrahydrofolate dehydrogenase (NADP+) / methenyltetrahydrofolate cyclohydrolase: folD.
  5,10-Methylenetetrahydrofolate => 5-Methyltetrahydrofolate. 5-Methyltetrahydrofolate + NAD+ <=> 5,10-Methylenetetrahydrofolate + NADH + H+ (R07168, EC 1.5.1.54). Catalysed by methylenetetrahydrofolate reductase (NADH): metF (HU722_0027600).
  Propanoyl-CoA => Propenoyl-CoA. Electron-transferring flavoprotein + Propanoyl-CoA <=> Reduced electron-transferring flavoprotein + Propenoyl-CoA (R04432, EC 1.3.8.1). Catalysed by butyryl-CoA dehydrogenase: HU722_0015270.
  3-Oxopropanoate => Acetyl-CoA. 3-Oxopropanoate + CoA + NAD+ <=> Acetyl-CoA + CO2 + NADH + H+ (R00705, EC 1.2.1.18, 1.2.1.27). Catalysed by malonate-semialdehyde dehydrogenase (acetylating) / methylmalonate-semialdehyde dehydrogenase: HU722_0004550, HU722_0011770, HU722_0024785.
  3-Oxopropanoate => Acetyl-CoA. 3-Oxopropanoate + CoA + NADP+ <=> Acetyl-CoA + CO2 + NADPH + H+ (R00706, EC 1.2.1.18). Catalysed by malonate-semialdehyde dehydrogenase (acetylating) / methylmalonate-semialdehyde dehydrogenase: HU722_0004550, HU722_0011770, HU722_0024785.
  2-Dehydro-3-deoxy-D-gluconate => 2-Dehydro-3-deoxy-6-phospho-D-gluconate. ATP + 2-Dehydro-3-deoxy-D-gluconate <=> ADP + 2-Dehydro-3-deoxy-6-phospho-D-gluconate (R01541, EC 2.7.1.45). Catalysed by 2-dehydro-3-deoxygluconokinase: HU722_0016870.
  Oxaloacetate => Phosphoenolpyruvate. ATP + Oxaloacetate <=> ADP + Phosphoenolpyruvate + CO2 (R00341, EC 4.1.1.49). Catalysed by phosphoenolpyruvate carboxykinase (ATP): HU722_0002290.
  (S)-Malate <=> Pyruvate + CO2. (S)-Malate + NADP+ <=> Pyruvate + CO2 + NADPH + H+ (R00216, EC 1.1.1.40). Catalysed by malate dehydrogenase (oxaloacetate-decarboxylating)(NADP+): HU722_0002940.
  D-Ribose 5-phosphate <=> 5-Phospho-alpha-D-ribose 1-diphosphate. ATP + D-Ribose 5-phosphate <=> AMP + 5-Phospho-alpha-D-ribose 1-diphosphate (R01049, EC 2.7.6.1). Catalysed by ribose-phosphate pyrophosphokinase: HU722_0004850.
  Pyruvate => Acetyl-CoA. Pyruvate + CoA + NAD+ <=> Acetyl-CoA + CO2 + NADH + H+ (R00209, EC 1.2.1.104). Catalysed by pyruvate dehydrogenase E1 component: aceE (HU722_0003210), aceE (HU722_0018450); dihydrolipoyl dehydrogenase: lpdA; pyruvate dehydrogenase E2 component (dihydrolipoyllysine-residue acetyltransferase): aceF (HU722_0003205), HU722_0012765.
  Crotonoyl-CoA => Butanoyl-CoA. Butanoyl-CoA + NAD+ <=> Crotonoyl-CoA + NADH + H+ (R01171, EC 1.3.1.44). Catalysed by enoyl-[acyl-carrier protein] reductase / trans-2-enoyl-CoA reductase (NAD+): HU722_0009070.
  Butanoyl-CoA => Crotonoyl-CoA. Butanoyl-CoA + FAD <=> FADH2 + Crotonoyl-CoA (R01175, EC 1.3.8.1). Catalysed by butyryl-CoA dehydrogenase: HU722_0015270.
  D-Glyceraldehyde 3-phosphate => 3-Phospho-D-glycerate. D-Glyceraldehyde 3-phosphate + NADP+ + H2O <=> 3-Phospho-D-glycerate + NADPH + H+ (R01058, EC 1.2.1.9). Catalysed by glyceraldehyde-3-phosphate dehydrogenase (NADP+): HU722_0018090.
  2-Oxoglutarate => Succinyl-CoA. 2-Oxoglutarate + CoA + NAD+ <=> Succinyl-CoA + CO2 + NADH + H+ (R08549, EC 1.2.1.105). Catalysed by 2-oxoglutarate dehydrogenase E1 component: HU722_0009955; dihydrolipoyl dehydrogenase: lpdA; 2-oxoglutarate dehydrogenase E2 component (dihydrolipoamide succinyltransferase): odhB.
  alpha-D-Glucose 6-phosphate <=> beta-D-Fructose 6-phosphate (R02740, EC 5.3.1.9). Catalysed by glucose-6-phosphate isomerase: pgi.
  L-Serine => Ammonia + Pyruvate. L-Serine <=> Pyruvate + Ammonia (R00220, EC 4.3.1.17, 4.3.1.19). Catalysed by L-serine dehydratase: HU722_0006400, HU722_0023360, HU722_0027385; threonine dehydratase: ilvA (HU722_0013520), ilvA (HU722_0028100).
  Ammonia => Carbamoyl phosphate. ATP + Ammonia + HCO3- <=> ADP + Carbamoyl phosphate + H2O (R00150, EC 2.7.2.2). Catalysed by carbamate kinase: arcC (HU722_0023335).
  D-Gluconic acid => 6-Phospho-D-gluconate. ATP + D-Gluconic acid <=> ADP + 6-Phospho-D-gluconate (R01737, EC 2.7.1.12). Catalysed by gluconokinase: HU722_0022990.
  Formaldehyde => Formate. S-Formylglutathione + H2O <=> Formate + Glutathione (R00527, EC 3.1.2.12). Catalysed by S-formylglutathione hydrolase: fghA (HU722_0007535).
  Formaldehyde => Formate. Formaldehyde + NAD+ + H2O <=> Formate + NADH + H+ (R00604, EC 1.2.1.46). Catalysed by glutathione-independent formaldehyde dehydrogenase: fdhA (HU722_0027225).
  Formaldehyde => Formate. S-(Hydroxymethyl)glutathione + NAD+ <=> S-Formylglutathione + NADH + H+ (R06983, EC 1.1.1.284). Catalysed by S-(hydroxymethyl)glutathione dehydrogenase / alcohol dehydrogenase: HU722_0007530.
  Links beta-D-Glucose and D-Glucono-1,5-lactone. beta-D-Glucose + NAD+ <=> D-Glucono-1,5-lactone + NADH + H+ (R01520, EC 1.1.1.47). Catalysed by glucose 1-dehydrogenase: HU722_0010645.
  D-Glucono-1,5-lactone => D-Gluconic acid. D-Glucono-1,5-lactone + H2O <=> D-Gluconic acid (R01519, EC 3.1.1.17). Catalysed by gluconolactonase: HU722_0016415.
  Links beta-D-Glucose and D-Glucono-1,5-lactone. beta-D-Glucose + NADP+ <=> D-Glucono-1,5-lactone + NADPH + H+ (R01521, EC 1.1.1.47). Catalysed by glucose 1-dehydrogenase: HU722_0010645.

## Modules complete in this genome
  Serine biosynthesis, glycerate-3P => serine (M00020)
  Cysteine biosynthesis, serine => cysteine (M00021)
  Citrate cycle, first carbon oxidation, oxaloacetate => 2-oxoglutarate (M00010)
  Citrate cycle, second carbon oxidation, 2-oxoglutarate => oxaloacetate (M00011)
  Glycolysis, core module involving three-carbon compounds (M00002)
  Pentose phosphate pathway (Pentose phosphate cycle) (M00004)
  PRPP biosynthesis, ribose-5P => PRPP (M00005)
  Pentose phosphate pathway, oxidative phase, glucose-6P => ribulose-5P (M00006)
  Pentose phosphate pathway, non-oxidative phase, fructose-6P => ribose-5P (M00007)
  Entner-Doudoroff pathway, glucose-6P => glyceraldehyde-3P + pyruvate (M00008)
  Citrate cycle (TCA cycle, Krebs cycle) (M00009)
  Glycine cleavage system (M00621)
  Pyruvate oxidation, pyruvate => acetyl-CoA (M00307)
  Methylcitrate cycle (M00982)
